Gut microbiome atlas model msp_0222: Nicotinate and nicotinamide metabolism
Organism: [Clostridium] sp. CAG:354 28 25 (metagenomic species pangenome msp_0222)
16 reactions.
The model file names no subsystems; reactions are grouped by the subsystem or pathway that their identifiers have in BiGG, VMH, KEGG or MetaCyc, so a group may be only a fragment of its pathway.

reaction | equation | compartment | EC | gene rule | PMID
NAD+ phosphohydrolase | H2O + NAD → AMP + Nicotinamide ribonucleotide | cytosol | 3.6.1.22, 3.6.1.9 | - | -
ATP:nicotinamide-nucleotide adenylyltransferase | ATP + Nicotinamide ribonucleotide ⇌ NAD + PPi | cytosol | 2.7.7.1, 2.7.7.18 | - | -
Nicotinamide-D-ribonucleotide amidohydrolase | H2O + Nicotinamide ribonucleotide → NH3 + Nicotinate ribonucleotide | cytosol | 3.5.1.42 | - | -
Nicotinate D-ribonucleotide:pyrophosphate phosphoribosyltransferase | PPi + Nicotinate ribonucleotide ⇌ H+ + PRPP + Niacin | cytosol | 2.4.2.11 | - | -
Nicotinate-nucleotide:pyrophosphate phosphoribosyltransferase | CO2 + PPi + Nicotinate ribonucleotide ⇌ 2 H+ + PRPP + Quinolinate | cytosol | 2.4.2.19 | - | -
Nicotinate D-ribonucleoside:orthophosphate ribosyltransferase | Phosphate + Nicotinate D-ribonucleoside ⇌ Niacin + Ribose 1-phosphate | cytosol | 2.4.2.1 | - | -
N-Ribosylnicotinamide:orthophosphate ribosyltransferase | Phosphate + N-Ribosylnicotinamide ⇌ Nicotinamide + Ribose 1-phosphate | cytosol | 2.4.2.1 | - | -
ATP:nicotinamide-nucleotide adenylyltransferase | ATP + Nicotinate ribonucleotide ⇌ PPi + Deamido-NAD | cytosol | 2.7.7.1, 2.7.7.18 | - | -
Deamino-NAD+:ammonia ligase (AMP-forming) | ATP + NH3 + Deamido-NAD → NAD + PPi + AMP | cytosol | 6.3.1.5 | - | -
Deamido-NAD+:L-glutamine amido-ligase (AMP-forming) | H2O + ATP + L-Glutamine + Deamido-NAD → NAD + PPi + AMP + L-Glutamate | cytosol | 6.3.5.1 | - | -
Deamino-NAD+ nucleotidohydrolase | H2O + Deamido-NAD → AMP + Nicotinate ribonucleotide | cytosol | 3.6.1.9, 3.6.1.22 | - | -
Nicotinate D-ribonucleotide phosphohydrolase | H2O + Nicotinate ribonucleotide → Phosphate + H+ + Nicotinate D-ribonucleoside | cytosol | 3.1.3.5 | - | -
Nicotinamide ribonucleotide phosphohydrolase | H2O + Nicotinamide ribonucleotide → Phosphate + H+ + N-Ribosylnicotinamide | cytosol | 3.1.3.5 | - | -
ATP:NAD+ 2'-phosphotransferase | ATP + NAD → NADP + ADP | cytosol | 2.7.1.23 | - | -
L-aspartate oxidase | O2 + L-Aspartate → H2O2 + H+ + Iminoaspartate | cytosol | 1.4.3.16 | - | -
quinolinate synthase | Glycerone-phosphate + Iminoaspartate → 2 H2O + Phosphate + H+ + Quinolinate | cytosol | 2.5.1.72 | - | -